# Cardiolipin Biosynthesis CL(14:0/22:6(4Z,7Z,10Z,13Z,16Z,19Z)/14:0/20:5(5Z,8Z,11Z,14Z,17Z)) (SMP0221342, PW223035)

Organism: Homo sapiens
Category: Metabolite Pathway / Metabolic

## Description
Cardiolipin (CL) is an important component of the inner mitochondrial membrane where it constitutes about 20% of the total lipid composition. It is essential for the optimal function of numerous enzymes that are involved in mitochondrial energy metabolism (Wikipedia). Cardiolipin biosynthesis occurs mainly in the mitochondria, but there also exists an alternative synthesis route for CDP-diacylglycerol that takes place in the endoplasmic reticulum. This second route may supplement this pathway. All membrane-localized enzymes are coloured dark green in the image. First, dihydroxyacetone phosphate (or glycerone phosphate) from glycolysis is used by the cytosolic enzyme glycerol-3-phosphate dehydrogenase [NAD(+)] to synthesize sn-glycerol 3-phosphate. Second, the mitochondrial outer membrane enzyme glycerol-3-phosphate acyltransferase esterifies an acyl-group to the sn-1 position of sn-glycerol 3-phosphate to form 1-acyl-sn-glycerol 3-phosphate (lysophosphatidic acid or LPA). Third, the enzyme 1-acyl-sn-glycerol-3-phosphate acyltransferase converts LPA into phosphatidic acid (PA or 1,2-diacyl-sn-glycerol 3-phosphate) by esterifying an acyl-group to the sn-2 position of the glycerol backbone. PA is then transferred to the inner mitochondrial membrane to continue cardiolipin synthesis. Fourth, magnesium-dependent phosphatidate cytidylyltransferase catalyzes the conversion of PA into CDP-diacylglycerol. Fifth, CDP-diacylglycerol--glycerol-3-phosphate 3-phosphatidyltransferase synthesizes phosphatidylglycerophosphate (PGP). Sixth, phosphatidylglycerophosphatase and protein-tyrosine phosphatase dephosphorylates PGP to form phosphatidylglycerol (PG). Last, cardiolipin synthase catalyzes the synthesis of cardiolipin by transferring a phosphatidyl group from a second CDP-diacylglycerol to PG. It requires a divalent metal cation cofactor.

## Reactions among these elements
1. Dihydroxyacetone phosphate + NADH => Glycerol 3-phosphate + NAD; catalysed by Glycerol-3-phosphate dehydrogenase [NAD(+)], cytoplasmic (GPD1)
2. CDP-DG(14:0/18:1(9Z)) + Glycerol 3-phosphate => PGP(14:0/18:1(9Z)) + Cytidine monophosphate; catalysed by CDP-diacylglycerol--glycerol-3-phosphate 3-phosphatidyltransferase, mitochondrial
3. Tetradecanoyl-CoA  + Glycerol 3-phosphate => Coenzyme A + LysoPA(14:0/0:0); catalysed by Glycerol-3-phosphate acyltransferase (GPAM), glycerol-3-phosphate acyltransferase
4. LysoPA(14:0/0:0) + Oleoyl-CoA => Coenzyme A + PA(14:0/18:1(9Z)); catalysed by 1-Acyl-sn-glycerol-3-phosphate acyltransferase epsilon

## Proteins
Glycerol-3-phosphate dehydrogenase [NAD(+)], cytoplasmic (GPD1, P21695); 1-Acyl-sn-glycerol-3-phosphate acyltransferase epsilon (AGPAT5, Q9NUQ2); Phosphatidate cytidylyltransferase 2 (CDS2, O95674); CDP-diacylglycerol--glycerol-3-phosphate 3-phosphatidyltransferase, mitochondrial (PGS1, Q32NB8); Phosphatidylglycerophosphatase and protein-tyrosine phosphatase 1 (PTPMT1, Q8WUK0); Cardiolipin synthase (CRLS1, Q9UJA2); Glycerol-3-phosphate acyltransferase

## Genes in the diagram
GPAM

## Metabolites
CDP-DG(14:0/18:1(9Z)); Coenzyme A; Cytidine monophosphate; Cytidine triphosphate; Dihydroxyacetone phosphate; Glycerol 3-phosphate; Hydrogen Ion; LysoPA(14:0/0:0); NAD; NADH; Oleoyl-CoA; PA(14:0/18:1(9Z)); PG(16:0/16:0); PGP(14:0/18:1(9Z)); Phosphate; Pyrophosphate; Tetradecanoyl-CoA ; Water

## References
PMID 16678169, PMID 21173190, PMID 22409430, PMID 16460752, PMID 24549054, PMID 7772607, PMID 14702039, PMID 17974005